One subsystem of Nostoc-punctiforme (paromita98/RECONSTRUCTION-OF-GENOME-SCALE-METABOLIC-MODEL), a genome-scale metabolic model of Nostoc punctiforme: 3 reactions and 3 genes.

- H+ + NADH + Maleylacetate → NAD + 3-Oxoadipate in the cytosol. 3-oxoadipate:NAD+ oxidoreductase (EC 1.3.1.32), encoded by NC_010628_1_1438454_1439893 or NC_010628_1_5750483_5749086 or NC_010628_1_6551377_6552798. KEGG R02988; MetaNetX MNXR107871.
- H+ + NADPH + Maleylacetate → NADP + 3-Oxoadipate in the cytosol. 3-oxoadipate:NADP+ oxidoreductase (EC 1.3.1.32), encoded by NC_010628_1_1438454_1439893 or NC_010628_1_5750483_5749086 or NC_010628_1_6551377_6552798. KEGG R02989; MetaNetX MNXR107872.
- H+ + NADH + 5-Methylmaleylacetate → NAD + 2-Methyl-3-oxoadipate in the cytosol. maleylacetate reductase (EC 1.3.1.32), encoded by NC_010628_1_1438454_1439893 or NC_010628_1_5750483_5749086 or NC_010628_1_6551377_6552798.

Genes: NC_010628_1_1438454_1439893, NC_010628_1_5750483_5749086, NC_010628_1_6551377_6552798

Subsystem: 2,4,5-trichlorophenoxyacetate degradation